Gut microbiome atlas model msp_0096: Pyrimidine metabolism
Organism: Bacteroides sp. CAG:443 (metagenomic species pangenome msp_0096)
57 reactions.
The model file names no subsystems; reactions are grouped by the subsystem or pathway that their identifiers have in BiGG, VMH, KEGG or MetaCyc, so a group may be only a fragment of its pathway.

1. rxn00107, EC 2.7.4.6
   ATP + 2'-Deoxy-5-hydroxymethylcytidine-5'-diphosphate <=> ADP + 2'-Deoxy-5-hydroxymethylcytidine-5'-triphosphate  (cytosol)

2. ATP:nucleoside-diphosphate phosphatransferase, EC 2.7.4.6
   ATP + UDP <=> ADP + UTP  (cytosol)

3. UTP:cytidine 5'-phosphotransferase, EC 2.7.1.48
   UTP + Cytidine => UDP + CMP  (cytosol)

4. UTP:ammonia ligase(ADP-forming), EC 6.3.4.2
   ATP + NH3 + UTP <=> ADP + Phosphate + CTP + 2 H+  (cytosol)

5. CTP pyrophosphohydrolase, EC 3.6.1.8
   H2O + CTP => PPi + CMP  (cytosol)

6. ATP:nucleoside-diphosphate phosphatransferase, EC 2.7.4.6
   ATP + CDP <=> ADP + CTP  (cytosol)

7. UTP:ammonia ligase(ADP-forming), EC 6.3.4.2
   H2O + ATP + L-Glutamine + UTP => ADP + Phosphate + L-Glutamate + CTP + 2 H+  (cytosol)

8. Uridine triphosphate pyrophosphohydrolase, EC 3.6.1.8, 3.6.1.19
   H2O + UTP => PPi + UMP  (cytosol)

9. ATP:nucleoside-phosphate phosphotransferase, EC 2.7.4.4, 2.7.4.14, 2.7.4.22, 2.7.4.-
   ATP + UMP <=> ADP + UDP  (cytosol)

10. Uridine 5'-monophosphate phosphohydrolase, EC 3.1.3.5, 3.1.3.5
   H2O + UMP => Phosphate + H+ + Uridine  (cytosol)

11. ATP:uridine 5'-phosphotransferase, EC 2.7.1.48
   ATP + Uridine => ADP + UMP  (cytosol)

12. Orotidine-5'-phosphate carboxy-lyase, EC 4.1.1.23
   H+ + Orotidylic acid <=> CO2 + UMP  (cytosol)

13. UTP:uridine 5'-phosphotransferase, EC 2.7.1.48
   UTP + Uridine => UDP + UMP  (cytosol)

14. GTP:uridine 5'-phosphotransferase, EC 2.7.1.48
   GTP + Uridine => GDP + UMP  (cytosol)

15. ITP:uridine 5'-phosphotransferase, EC 2.7.1.48
   ITP + Uridine => IDP + UMP  (cytosol)

16. Uridine:orthophosphate ribosyltransferase, EC 2.4.2.2, 2.4.2.3
   Phosphate + H+ + Uridine <=> Uracil + Ribose 1-phosphate  (cytosol)

17. UMP:pyrophosphate phosphoribosyltransferase, EC 2.4.2.9
   Uracil + PRPP => PPi + UMP  (cytosol)

18. deoxyuridine:orthophosphate 2-deoxy-D-ribosyltransferase, EC 2.4.2.1, 2.4.2.4, 2.4.2.23, 2.4.2.2
   Phosphate + H+ + Deoxyuridine <=> Uracil + deoxyribose-1-phosphate  (cytosol)

19. Thymidine:orthophosphate deoxyribosyltransferase, EC 2.4.2.4
   Phosphate + H+ + Thymidine <=> Thymine + deoxyribose-1-phosphate  (cytosol)

20. Cytidine:orthophosphate alpha-D-ribosyltransferase, EC 2.4.2.2
   Phosphate + H+ + Cytidine <=> Cytosine + Ribose 1-phosphate  (cytosol)

21. Cytidine-5'-monophosphate phosphoribo(deoxyribo)hydrolase, EC 3.2.2.10
   H2O + CMP <=> ribose-5-phosphate + Cytosine  (cytosol)

22. Cytosine aminohydrolase, EC 3.5.4.1
   H2O + H+ + Cytosine => NH3 + Uracil  (cytosol)

23. dGTP:uridine 5'-phosphotransferase, EC 2.7.1.48
   dGTP + Uridine => UMP + dGDP  (cytosol)

24. dUTP:uridine 5'-phosphotransferase, EC 2.7.1.48
   Uridine + dUTP => UMP + dUDP  (cytosol)

25. ATP:nucleoside-diphosphate phosphatransferase, EC 2.7.4.6
   ATP + dUDP <=> ADP + dUTP  (cytosol)

26. dUTP nucleotidohydrolase, EC 3.6.1.19, 3.6.1.23
   H2O + dUTP => PPi + dUMP  (cytosol)

27. 5'-nucleotidase (dUMP), EC 3.1.3.5, 3.1.3.5
   H2O + dUMP => Phosphate + H+ + Deoxyuridine  (cytosol)

28. ATP:deoxyuridine 5'-phosphotransferase, EC 2.7.1.21
   ATP + Deoxyuridine => ADP + dUMP  (cytosol)

29. dUTP:cytidine 5'-phosphotransferase, EC 2.7.1.48
   dUTP + Cytidine => CMP + dUDP  (cytosol)

30. Ribonucleotide reductase: UTP, EC 1.17.4.2
   UTP + trdrd => H2O + dUTP + trdox  (cytosol)

31. UDPglucose pyrophosphohydrolase, EC 3.6.1.8, 3.6.1.9, 3.6.1.45
   H2O + UDP-glucose => Glucose-1-phosphate + UMP  (cytosol)

32. Cytidine-5'-monophosphate phosphohydrolase, EC 3.1.3.5, 3.1.3.5
   H2O + CMP => Phosphate + H+ + Cytidine  (cytosol)

33. ATP:cytidine 5'-phosphotransferase, EC 2.7.1.48
   ATP + Cytidine => ADP + CMP  (cytosol)

34. GTP:cytidine 5'-phosphotransferase, EC 2.7.1.48
   GTP + Cytidine => GDP + CMP  (cytosol)

35. ITP:cytidine 5'-phosphotransferase, EC 2.7.1.48
   ITP + Cytidine => CMP + IDP  (cytosol)

36. Cytidine aminohydrolase, EC 3.5.4.5
   H2O + H+ + Cytidine => NH3 + Uridine  (cytosol)

37. dGTP:cytidine 5'-phosphotransferase, EC 2.7.1.48
   dGTP + Cytidine => CMP + dGDP  (cytosol)

38. ATP:CMP phosphotransferase, EC 2.7.4.14
   ATP + CMP <=> ADP + CDP  (cytosol)

39. Carbon-dioxide:L-glutamine amido-ligase (ADP-forming,, EC 6.3.5.5
   H2O + 2 ATP + L-Glutamine + H2CO3 => 2 ADP + Phosphate + L-Glutamate + H+ + Carbamoylphosphate  (cytosol)

40. Carbamoyl-phosphate:L-aspartate carbamoyltransferase, EC 2.1.3.2
   L-Aspartate + Carbamoylphosphate => Phosphate + 2 H+ + N-Carbamoyl-L-aspartate  (cytosol)

41. (S)-Dihydroorotate amidohydrolase, EC 3.5.2.3
   H2O + S-Dihydroorotate <=> H+ + N-Carbamoyl-L-aspartate  (cytosol)

42. 5-Methylcytosine aminohydrolase, EC 3.5.4.1
   H2O + H+ + 5-Methylcytosine => NH3 + Thymine  (cytosol)

43. ATP:dTMP phosphotransferase, EC 2.7.4.12, 2.7.4.9
   ATP + dTMP <=> ADP + dTDP  (cytosol)

44. 5,6-Dihydrouracil amidohydrolase, EC 3.5.2.2
   H2O + Hydrouracil => H+ + 3-Ureidopropanoate  (cytosol)

45. Deoxycytidine aminohydrolase, EC 3.5.4.14, 3.5.4.5
   H2O + H+ + Deoxycytidine => NH3 + Deoxyuridine  (cytosol)

46. 5,6-Dihydrothymine amidohydrolase, EC 3.5.2.2
   H2O + Dihydrothymine => H+ + 3-Ureidoisobutyrate  (cytosol)

47. ATP:pseudouridine 5'-phosphotransferase, EC 2.7.1.83
   ATP + Pseudouridine => ADP + Pseudouridine 5'-phosphate  (cytosol)

48. 2',3'-Cyclic UMP 3'-nucleotidohydrolase, EC 3.1.4.16
   H2O + 2',3'-Cyclic UMP => 3'-UMP  (cytosol)

49. Uridine 3'-monophosphate phosphohydrolase, EC 3.1.3.6
   H2O + 3'-UMP => Phosphate + H+ + Uridine  (cytosol)

50. 2',3'-Cyclic CMP 3'-nucleotidohydrolase, EC 3.1.4.16
   H2O + 2',3'-Cyclic CMP => 3'-CMP  (cytosol)

51. Cytidine 3'-phosphate phosphohydrolase, EC 3.1.3.6
   H2O + 3'-CMP => Phosphate + H+ + Cytidine  (cytosol)

52. TRDR, EC 1.6.4.5, 1.8.1.9
   NADP + trdrd => NADPH + H+ + trdox  (cytosol)

53. 2'-Deoxyuridine 5'-diphosphate:oxidized-thioredoxin, EC 1.17.4.1
   UDP + trdrd => H2O + dUDP + trdox  (cytosol)

54. (S)-Dihydroorotate:oxygen oxidoreductase, EC 1.3.3.1, 1.3.99.11
   O2 + S-Dihydroorotate => H2O2 + Orotate  (cytosol)

55. (S)-Dihydroorotate:(acceptor) oxidoreductase, EC 1.3.1.14, 1.3.99.11, 1.3.3.2
   NADH + H+ + Orotate => NAD + S-Dihydroorotate  (cytosol)

56. (S)-dihydroorotate:quinone oxidoreductase, EC 1.3.5.2
   S-Dihydroorotate + Chinone => Orotate + Quinol  (cytosol)

57. Orotidine-5'-phosphate:pyrophosphate phosphoribosyltransferase, EC 2.4.2.10
   PRPP + Orotate => PPi + Orotidylic acid  (cytosol)